EMBL GEMs Mycobacterium diernhoferi Bard: Folate Metabolism
Organism: Mycobacterium diernhoferi Bard
12 reactions and 13 genes.
The model file names no subsystems; reactions are grouped by the subsystem or pathway that their identifiers have in BiGG, VMH, KEGG or MetaCyc, so a group may be only a fragment of its pathway.

reaction | equation | compartment | EC | gene rule | PMID
Folate reductase | NADPH + Folate => 7,8-Dihydrofolate + NADP+ | cytosol | 1.5.1.3 | WP_079244495.1 | -
Glycolaldehyde dehydrogenase | Glycolaldehyde + H2O + NAD+ => Glycolate + 2 H+ + NADH | cytosol | 1.2.1.21 | WP_073859058.1 | -
2-amino-4-hydroxy-6-hydroxymethyldihydropteridine diphosphokinase | ATP + 2 Amino 4 hydroxy 6 hydroxymethyl 7 8 dihydropteridine => AMP + H+ + 2 Amino 4 hydroxy 6 hydroxymethyl 7 8 dihydropteridine diphosphate | cytosol | - | WP_073856865.1 | -
Dihydropteroate synthase | 4-Aminobenzoate + 2 Amino 4 hydroxy 6 hydroxymethyl 7 8 dihydropteridine diphosphate => Dihydropteroate + Diphosphate | cytosol | 2.5.1.15 | WP_073856941.1 or WP_073858396.1 | -
Aminomethyltransferase | 5-Formyltetrahydrofolate + H+ => H2O + 5,10-Methenyltetrahydrofolate | cytosol | 2.1.2.10 | WP_073854072.1 or WP_079244450.1 | -
Methenyltetrahydrofolate cyclohydrolase | H2O + 5,10-Methenyltetrahydrofolate <=> 10-Formyltetrahydrofolate + H+ | cytosol | 3.5.4.9 | WP_073856503.1 | -
Formyltetrahydrofolate deformylase | 10-Formyltetrahydrofolate + H2O => Formate + H+ + 5,6,7,8-Tetrahydrofolate | cytosol | 3.5.1.10 | WP_073855069.1 | -
Glycine Cleavage System | Glycine + NAD+ + 5,6,7,8-Tetrahydrofolate => CO2 + 5,10-Methylenetetrahydrofolate + NADH + Ammonium | cytosol | 2.1.2.10 | WP_073858131.1 | -
Methylenetetrahydrofolate dehydrogenase (NADP) | 5,10-Methylenetetrahydrofolate + NADP+ <=> 5,10-Methenyltetrahydrofolate + NADPH | cytosol | 1.5.1.5 | WP_073856503.1 | -
Tetrahydrofolate aminomethyltransferase | H2O + 5,10-Methenyltetrahydrofolate => 5-Formyltetrahydrofolate + H+ | cytosol | 2.1.2.10 | WP_073857958.1 | -
5 formethyltetrahydrofolate cyclo ligase | 5-Formyltetrahydrofolate + ATP => ADP + 5,10-Methenyltetrahydrofolate + Phosphate | cytosol | 6.3.3.2 | WP_073858901.1 | -
Methylenetetrahydrofolate dehydrogenase  NAD | 5,10-Methylenetetrahydrofolate + NAD+ => 5,10-Methenyltetrahydrofolate + NADH | cytosol | 1.5.1.15 | WP_073854983.1 or WP_073856503.1 | -